Reactions with no subsystem in Saccharomyces cerevisiae S288C (part 68 of 128)
Subsystem of modelSCE_Inulinase (edkerk/pcSecYeastSpecies), a genome-scale metabolic model of Saccharomyces cerevisiae S288C. It holds 21267 reactions and 874 genes.

- YLR070C_folding → r_1092_complex in the cytoplasm. r_1092_complex_formation, no gene assigned.
- YHR104W_folding → r_1093_complex in the cytoplasm. r_1093_complex_formation, no gene assigned.
- YGR194C_folding → r_1094_complex in the cytoplasm. r_1094_complex_formation, no gene assigned.
- YPR128C_folding → r_1111_complex in the cytoplasm. r_1111_complex_formation, no gene assigned.
- YPR128C_folding → r_1116_complex in the cytoplasm. r_1116_complex_formation, no gene assigned.
- 2 YFL058W_folding → r_1603_complex in the cytoplasm. r_1603_complex_formation, no gene assigned.
- 2 YNL036W_folding → r_1667_fwd_complex in the cytoplasm. r_1667_fwd_complex_formation, no gene assigned.
- 2 YNL036W_folding → r_1667_rvs_complex in the cytoplasm. r_1667_rvs_complex_formation, no gene assigned.
- YDL166C_folding → r_1729_fwd_complex in the cytoplasm. r_1729_fwd_complex_formation, no gene assigned.
- YDL166C_folding → r_1729_rvs_complex in the cytoplasm. r_1729_rvs_complex_formation, no gene assigned.
- YDR071C_folding → r_1739_complex in the cytoplasm. r_1739_complex_formation, no gene assigned.
- YDL045C_folding → r_1790_complex in the cytoplasm. r_1790_complex_formation, no gene assigned.
- YDL182W_folding → r_1838_2_complex in the cytoplasm. r_1838_2_complex_formation, no gene assigned.
- YNR027W_folding → r_2025_complex in the cytoplasm. r_2025_complex_formation, no gene assigned.
- YEL029C_folding → r_2029_complex in the cytoplasm. r_2029_complex_formation, no gene assigned.
- 2 YJL060W_folding → r_2112_fwd_complex in the cytoplasm. r_2112_fwd_complex_formation, no gene assigned.
- 2 YJL060W_folding → r_2112_rvs_complex in the cytoplasm. r_2112_rvs_complex_formation, no gene assigned.
- 4 YOL086C_folding → r_2115_2_complex in the cytoplasm. r_2115_2_complex_formation, no gene assigned.
- YMR170C_folding → r_2116_2_complex in the cytoplasm. r_2116_2_complex_formation, no gene assigned.
- YHR137W_folding → r_2117_fwd_complex in the cytoplasm. r_2117_fwd_complex_formation, no gene assigned.
- YHR137W_folding → r_2117_rvs_complex in the cytoplasm. r_2117_rvs_complex_formation, no gene assigned.
- YHR137W_folding → r_2118_complex in the cytoplasm. r_2118_complex_formation, no gene assigned.
- YHR137W_folding → r_2119_fwd_complex in the cytoplasm. r_2119_fwd_complex_formation, no gene assigned.
- YHR137W_folding → r_2119_rvs_complex in the cytoplasm. r_2119_rvs_complex_formation, no gene assigned.
- 6 YKL182W_folding + 6 YPL231W_folding → r_2140_complex in the cytoplasm. r_2140_complex_formation, no gene assigned.
- 6 YKL182W_folding + 6 YPL231W_folding → r_2141_complex in the cytoplasm. r_2141_complex_formation, no gene assigned.
- YOR317W_folding → r_2194_fwd_complex in the cytoplasm. r_2194_fwd_complex_formation, no gene assigned.
- YOR317W_folding → r_2194_rvs_complex in the cytoplasm. r_2194_rvs_complex_formation, no gene assigned.
- YMR246W_folding → r_2195_1_fwd_complex in the cytoplasm. r_2195_1_fwd_complex_formation, no gene assigned.
- YMR246W_folding → r_2195_1_rvs_complex in the cytoplasm. r_2195_1_rvs_complex_formation, no gene assigned.
- YOR317W_folding → r_2195_2_fwd_complex in the cytoplasm. r_2195_2_fwd_complex_formation, no gene assigned.
- YOR317W_folding → r_2195_2_rvs_complex in the cytoplasm. r_2195_2_rvs_complex_formation, no gene assigned.
- YMR246W_folding → r_2196_1_fwd_complex in the cytoplasm. r_2196_1_fwd_complex_formation, no gene assigned.
- YMR246W_folding → r_2196_1_rvs_complex in the cytoplasm. r_2196_1_rvs_complex_formation, no gene assigned.
- YOR317W_folding → r_2196_2_fwd_complex in the cytoplasm. r_2196_2_fwd_complex_formation, no gene assigned.
- YOR317W_folding → r_2196_2_rvs_complex in the cytoplasm. r_2196_2_rvs_complex_formation, no gene assigned.
- YMR246W_folding → r_2197_1_fwd_complex in the cytoplasm. r_2197_1_fwd_complex_formation, no gene assigned.
- YMR246W_folding → r_2197_1_rvs_complex in the cytoplasm. r_2197_1_rvs_complex_formation, no gene assigned.
- YOR317W_folding → r_2197_2_fwd_complex in the cytoplasm. r_2197_2_fwd_complex_formation, no gene assigned.
- YOR317W_folding → r_2197_2_rvs_complex in the cytoplasm. r_2197_2_rvs_complex_formation, no gene assigned.
- YMR246W_folding → r_2198_1_fwd_complex in the cytoplasm. r_2198_1_fwd_complex_formation, no gene assigned.
- YMR246W_folding → r_2198_1_rvs_complex in the cytoplasm. r_2198_1_rvs_complex_formation, no gene assigned.
- YOR317W_folding → r_2198_2_fwd_complex in the cytoplasm. r_2198_2_fwd_complex_formation, no gene assigned.
- YOR317W_folding → r_2198_2_rvs_complex in the cytoplasm. r_2198_2_rvs_complex_formation, no gene assigned.
- YMR246W_folding → r_2199_1_fwd_complex in the cytoplasm. r_2199_1_fwd_complex_formation, no gene assigned.
- YMR246W_folding → r_2199_1_rvs_complex in the cytoplasm. r_2199_1_rvs_complex_formation, no gene assigned.
- YOR317W_folding → r_2199_2_fwd_complex in the cytoplasm. r_2199_2_fwd_complex_formation, no gene assigned.
- YOR317W_folding → r_2199_2_rvs_complex in the cytoplasm. r_2199_2_rvs_complex_formation, no gene assigned.
- YOR317W_folding → r_2200_fwd_complex in the cytoplasm. r_2200_fwd_complex_formation, no gene assigned.
- YOR317W_folding → r_2200_rvs_complex in the cytoplasm. r_2200_rvs_complex_formation, no gene assigned.
- YMR246W_folding → r_2201_1_fwd_complex in the cytoplasm. r_2201_1_fwd_complex_formation, no gene assigned.
- YMR246W_folding → r_2201_1_rvs_complex in the cytoplasm. r_2201_1_rvs_complex_formation, no gene assigned.
- YOR317W_folding → r_2201_2_fwd_complex in the cytoplasm. r_2201_2_fwd_complex_formation, no gene assigned.
- YOR317W_folding → r_2201_2_rvs_complex in the cytoplasm. r_2201_2_rvs_complex_formation, no gene assigned.
- YMR246W_folding → r_2202_1_fwd_complex in the cytoplasm. r_2202_1_fwd_complex_formation, no gene assigned.
- YMR246W_folding → r_2202_1_rvs_complex in the cytoplasm. r_2202_1_rvs_complex_formation, no gene assigned.
- YOR317W_folding → r_2202_2_fwd_complex in the cytoplasm. r_2202_2_fwd_complex_formation, no gene assigned.
- YOR317W_folding → r_2202_2_rvs_complex in the cytoplasm. r_2202_2_rvs_complex_formation, no gene assigned.
- YMR246W_folding → r_2203_1_fwd_complex in the cytoplasm. r_2203_1_fwd_complex_formation, no gene assigned.
- YMR246W_folding → r_2203_1_rvs_complex in the cytoplasm. r_2203_1_rvs_complex_formation, no gene assigned.
- YOR317W_folding → r_2203_2_fwd_complex in the cytoplasm. r_2203_2_fwd_complex_formation, no gene assigned.
- YOR317W_folding → r_2203_2_rvs_complex in the cytoplasm. r_2203_2_rvs_complex_formation, no gene assigned.
- YMR246W_folding → r_2204_1_fwd_complex in the cytoplasm. r_2204_1_fwd_complex_formation, no gene assigned.
- YMR246W_folding → r_2204_1_rvs_complex in the cytoplasm. r_2204_1_rvs_complex_formation, no gene assigned.
- YOR317W_folding → r_2204_2_fwd_complex in the cytoplasm. r_2204_2_fwd_complex_formation, no gene assigned.
- YOR317W_folding → r_2204_2_rvs_complex in the cytoplasm. r_2204_2_rvs_complex_formation, no gene assigned.
- YMR246W_folding → r_2205_1_fwd_complex in the cytoplasm. r_2205_1_fwd_complex_formation, no gene assigned.
- YMR246W_folding → r_2205_1_rvs_complex in the cytoplasm. r_2205_1_rvs_complex_formation, no gene assigned.
- YOR317W_folding → r_2205_2_fwd_complex in the cytoplasm. r_2205_2_fwd_complex_formation, no gene assigned.
- YOR317W_folding → r_2205_2_rvs_complex in the cytoplasm. r_2205_2_rvs_complex_formation, no gene assigned.
- YER015W_folding → r_2206_fwd_complex in the cytoplasm. r_2206_fwd_complex_formation, no gene assigned.
- YER015W_folding → r_2206_rvs_complex in the cytoplasm. r_2206_rvs_complex_formation, no gene assigned.
- YER015W_folding → r_2207_fwd_complex in the cytoplasm. r_2207_fwd_complex_formation, no gene assigned.
- YER015W_folding → r_2207_rvs_complex in the cytoplasm. r_2207_rvs_complex_formation, no gene assigned.
- YER015W_folding → r_2208_fwd_complex in the cytoplasm. r_2208_fwd_complex_formation, no gene assigned.
- YER015W_folding → r_2208_rvs_complex in the cytoplasm. r_2208_rvs_complex_formation, no gene assigned.
- 6 YOR180C_folding → r_2301_complex in the cytoplasm. r_2301_complex_formation, no gene assigned.
- 6 YOR180C_folding → r_2302_complex in the cytoplasm. r_2302_complex_formation, no gene assigned.
- YLR304C_folding → r_2305_fwd_complex in the cytoplasm. r_2305_fwd_complex_formation, no gene assigned.
- YLR304C_folding → r_2305_rvs_complex in the cytoplasm. r_2305_rvs_complex_formation, no gene assigned.
- YKR067W_folding → r_2308_2_complex in the cytoplasm. r_2308_2_complex_formation, no gene assigned.
- YKR067W_folding → r_2309_2_complex in the cytoplasm. r_2309_2_complex_formation, no gene assigned.
- YKR067W_folding → r_2310_complex in the cytoplasm. r_2310_complex_formation, no gene assigned.
- YKR067W_folding → r_2311_complex in the cytoplasm. r_2311_complex_formation, no gene assigned.
- YKR067W_folding → r_2312_2_complex in the cytoplasm. r_2312_2_complex_formation, no gene assigned.
- YKR067W_folding → r_2313_2_complex in the cytoplasm. r_2313_2_complex_formation, no gene assigned.
- YKR067W_folding → r_2314_complex in the cytoplasm. r_2314_complex_formation, no gene assigned.
- YKR067W_folding → r_2315_complex in the cytoplasm. r_2315_complex_formation, no gene assigned.
- YKR067W_folding → r_2316_complex in the cytoplasm. r_2316_complex_formation, no gene assigned.
- YKR067W_folding → r_2317_complex in the cytoplasm. r_2317_complex_formation, no gene assigned.
- YKR067W_folding → r_2318_complex in the cytoplasm. r_2318_complex_formation, no gene assigned.
- YKR067W_folding → r_2319_complex in the cytoplasm. r_2319_complex_formation, no gene assigned.
- YKR067W_folding → r_2320_complex in the cytoplasm. r_2320_complex_formation, no gene assigned.
- YKR067W_folding → r_2321_complex in the cytoplasm. r_2321_complex_formation, no gene assigned.
- YKR067W_folding → r_2322_complex in the cytoplasm. r_2322_complex_formation, no gene assigned.
- YKR067W_folding → r_2323_complex in the cytoplasm. r_2323_complex_formation, no gene assigned.
- YKR089C_folding → r_2340_2_complex in the cytoplasm. r_2340_2_complex_formation, no gene assigned.
- YKR089C_folding → r_2341_2_complex in the cytoplasm. r_2341_2_complex_formation, no gene assigned.
- YKR089C_folding → r_2342_2_complex in the cytoplasm. r_2342_2_complex_formation, no gene assigned.
- YKR089C_folding → r_2343_2_complex in the cytoplasm. r_2343_2_complex_formation, no gene assigned.
- YMR165C_folding → r_2344_complex in the cytoplasm. r_2344_complex_formation, no gene assigned.
- YMR165C_folding → r_2345_complex in the cytoplasm. r_2345_complex_formation, no gene assigned.
- YMR165C_folding → r_2346_complex in the cytoplasm. r_2346_complex_formation, no gene assigned.
- YMR165C_folding → r_2347_complex in the cytoplasm. r_2347_complex_formation, no gene assigned.
- YMR165C_folding → r_2348_complex in the cytoplasm. r_2348_complex_formation, no gene assigned.
- YMR165C_folding → r_2349_complex in the cytoplasm. r_2349_complex_formation, no gene assigned.
- YMR165C_folding → r_2350_complex in the cytoplasm. r_2350_complex_formation, no gene assigned.
- YMR165C_folding → r_2351_complex in the cytoplasm. r_2351_complex_formation, no gene assigned.
- YNL106C_folding → r_3112_1_complex in the cytoplasm. r_3112_1_complex_formation, no gene assigned.
- YOR109W_folding → r_3112_2_complex in the cytoplasm. r_3112_2_complex_formation, no gene assigned.
- YNL106C_folding → r_3113_1_complex in the cytoplasm. r_3113_1_complex_formation, no gene assigned.
- YOR109W_folding → r_3113_2_complex in the cytoplasm. r_3113_2_complex_formation, no gene assigned.
- YNL106C_folding → r_3114_1_complex in the cytoplasm. r_3114_1_complex_formation, no gene assigned.
- YOR109W_folding → r_3114_2_complex in the cytoplasm. r_3114_2_complex_formation, no gene assigned.
- YNL106C_folding → r_3115_1_complex in the cytoplasm. r_3115_1_complex_formation, no gene assigned.
- YOR109W_folding → r_3115_2_complex in the cytoplasm. r_3115_2_complex_formation, no gene assigned.
- YNL106C_folding → r_3116_1_complex in the cytoplasm. r_3116_1_complex_formation, no gene assigned.
- YOR109W_folding → r_3116_2_complex in the cytoplasm. r_3116_2_complex_formation, no gene assigned.
- YNL106C_folding → r_3117_1_complex in the cytoplasm. r_3117_1_complex_formation, no gene assigned.
- YOR109W_folding → r_3117_2_complex in the cytoplasm. r_3117_2_complex_formation, no gene assigned.
- YNL106C_folding → r_3118_1_complex in the cytoplasm. r_3118_1_complex_formation, no gene assigned.
- YOR109W_folding → r_3118_2_complex in the cytoplasm. r_3118_2_complex_formation, no gene assigned.
- YNL106C_folding → r_3119_1_complex in the cytoplasm. r_3119_1_complex_formation, no gene assigned.
- YOR109W_folding → r_3119_2_complex in the cytoplasm. r_3119_2_complex_formation, no gene assigned.
- YJR110W_folding → r_3120_1_complex in the cytoplasm. r_3120_1_complex_formation, no gene assigned.
- YNL106C_folding → r_3120_2_complex in the cytoplasm. r_3120_2_complex_formation, no gene assigned.
- YOR109W_folding → r_3120_3_complex in the cytoplasm. r_3120_3_complex_formation, no gene assigned.
- YJR110W_folding → r_3121_1_complex in the cytoplasm. r_3121_1_complex_formation, no gene assigned.
- YNL106C_folding → r_3121_2_complex in the cytoplasm. r_3121_2_complex_formation, no gene assigned.
- YOR109W_folding → r_3121_3_complex in the cytoplasm. r_3121_3_complex_formation, no gene assigned.
- YJR110W_folding → r_3122_1_complex in the cytoplasm. r_3122_1_complex_formation, no gene assigned.
- YNL106C_folding → r_3122_2_complex in the cytoplasm. r_3122_2_complex_formation, no gene assigned.
- YOR109W_folding → r_3122_3_complex in the cytoplasm. r_3122_3_complex_formation, no gene assigned.
- YJR110W_folding → r_3123_1_complex in the cytoplasm. r_3123_1_complex_formation, no gene assigned.
- YNL106C_folding → r_3123_2_complex in the cytoplasm. r_3123_2_complex_formation, no gene assigned.
- YOR109W_folding → r_3123_3_complex in the cytoplasm. r_3123_3_complex_formation, no gene assigned.
- YJR110W_folding → r_3124_1_complex in the cytoplasm. r_3124_1_complex_formation, no gene assigned.
- YNL106C_folding → r_3124_2_complex in the cytoplasm. r_3124_2_complex_formation, no gene assigned.
- YOR109W_folding → r_3124_3_complex in the cytoplasm. r_3124_3_complex_formation, no gene assigned.
- YJR110W_folding → r_3125_1_complex in the cytoplasm. r_3125_1_complex_formation, no gene assigned.
- YNL106C_folding → r_3125_2_complex in the cytoplasm. r_3125_2_complex_formation, no gene assigned.
- YOR109W_folding → r_3125_3_complex in the cytoplasm. r_3125_3_complex_formation, no gene assigned.
- YJR110W_folding → r_3126_1_complex in the cytoplasm. r_3126_1_complex_formation, no gene assigned.
- YNL106C_folding → r_3126_2_complex in the cytoplasm. r_3126_2_complex_formation, no gene assigned.
- YOR109W_folding → r_3126_3_complex in the cytoplasm. r_3126_3_complex_formation, no gene assigned.
- YJR110W_folding → r_3127_1_complex in the cytoplasm. r_3127_1_complex_formation, no gene assigned.
- YNL106C_folding → r_3127_2_complex in the cytoplasm. r_3127_2_complex_formation, no gene assigned.
- YOR109W_folding → r_3127_3_complex in the cytoplasm. r_3127_3_complex_formation, no gene assigned.
- YNL106C_folding → r_3144_1_complex in the cytoplasm. r_3144_1_complex_formation, no gene assigned.
- YOR109W_folding → r_3144_2_complex in the cytoplasm. r_3144_2_complex_formation, no gene assigned.
- YNL106C_folding → r_3145_1_complex in the cytoplasm. r_3145_1_complex_formation, no gene assigned.
- YOR109W_folding → r_3145_2_complex in the cytoplasm. r_3145_2_complex_formation, no gene assigned.
- YNL106C_folding → r_3146_1_complex in the cytoplasm. r_3146_1_complex_formation, no gene assigned.
- YOR109W_folding → r_3146_2_complex in the cytoplasm. r_3146_2_complex_formation, no gene assigned.
- YNL106C_folding → r_3147_1_complex in the cytoplasm. r_3147_1_complex_formation, no gene assigned.
- YOR109W_folding → r_3147_2_complex in the cytoplasm. r_3147_2_complex_formation, no gene assigned.
- YNL106C_folding → r_3148_1_complex in the cytoplasm. r_3148_1_complex_formation, no gene assigned.
- YOR109W_folding → r_3148_2_complex in the cytoplasm. r_3148_2_complex_formation, no gene assigned.
- YNL106C_folding → r_3149_1_complex in the cytoplasm. r_3149_1_complex_formation, no gene assigned.
- YOR109W_folding → r_3149_2_complex in the cytoplasm. r_3149_2_complex_formation, no gene assigned.
- YNL106C_folding → r_3150_1_complex in the cytoplasm. r_3150_1_complex_formation, no gene assigned.
- YOR109W_folding → r_3150_2_complex in the cytoplasm. r_3150_2_complex_formation, no gene assigned.
- YNL106C_folding → r_3151_1_complex in the cytoplasm. r_3151_1_complex_formation, no gene assigned.
- YOR109W_folding → r_3151_2_complex in the cytoplasm. r_3151_2_complex_formation, no gene assigned.
- YNL106C_folding → r_3152_1_complex in the cytoplasm. r_3152_1_complex_formation, no gene assigned.
- YOR109W_folding → r_3152_2_complex in the cytoplasm. r_3152_2_complex_formation, no gene assigned.
- YNL106C_folding → r_3153_1_complex in the cytoplasm. r_3153_1_complex_formation, no gene assigned.
- YOR109W_folding → r_3153_2_complex in the cytoplasm. r_3153_2_complex_formation, no gene assigned.
- YNL106C_folding → r_3154_1_complex in the cytoplasm. r_3154_1_complex_formation, no gene assigned.
- YOR109W_folding → r_3154_2_complex in the cytoplasm. r_3154_2_complex_formation, no gene assigned.
- YNL106C_folding → r_3155_1_complex in the cytoplasm. r_3155_1_complex_formation, no gene assigned.
- YOR109W_folding → r_3155_2_complex in the cytoplasm. r_3155_2_complex_formation, no gene assigned.
- YNL106C_folding → r_3156_1_complex in the cytoplasm. r_3156_1_complex_formation, no gene assigned.
- YOR109W_folding → r_3156_2_complex in the cytoplasm. r_3156_2_complex_formation, no gene assigned.
- YNL106C_folding → r_3157_1_complex in the cytoplasm. r_3157_1_complex_formation, no gene assigned.
- YOR109W_folding → r_3157_2_complex in the cytoplasm. r_3157_2_complex_formation, no gene assigned.
- YNL106C_folding → r_3158_1_complex in the cytoplasm. r_3158_1_complex_formation, no gene assigned.
- YOR109W_folding → r_3158_2_complex in the cytoplasm. r_3158_2_complex_formation, no gene assigned.
- YNL106C_folding → r_3159_1_complex in the cytoplasm. r_3159_1_complex_formation, no gene assigned.
- YOR109W_folding → r_3159_2_complex in the cytoplasm. r_3159_2_complex_formation, no gene assigned.
- YNL106C_folding → r_3176_1_complex in the cytoplasm. r_3176_1_complex_formation, no gene assigned.
- YOR109W_folding → r_3176_2_complex in the cytoplasm. r_3176_2_complex_formation, no gene assigned.
- YNL106C_folding → r_3177_1_complex in the cytoplasm. r_3177_1_complex_formation, no gene assigned.
- YOR109W_folding → r_3177_2_complex in the cytoplasm. r_3177_2_complex_formation, no gene assigned.
- YNL106C_folding → r_3178_1_complex in the cytoplasm. r_3178_1_complex_formation, no gene assigned.
- YOR109W_folding → r_3178_2_complex in the cytoplasm. r_3178_2_complex_formation, no gene assigned.
- YNL106C_folding → r_3179_1_complex in the cytoplasm. r_3179_1_complex_formation, no gene assigned.
- YOR109W_folding → r_3179_2_complex in the cytoplasm. r_3179_2_complex_formation, no gene assigned.
- YNL106C_folding → r_3180_1_complex in the cytoplasm. r_3180_1_complex_formation, no gene assigned.
- YOR109W_folding → r_3180_2_complex in the cytoplasm. r_3180_2_complex_formation, no gene assigned.
- YNL106C_folding → r_3181_1_complex in the cytoplasm. r_3181_1_complex_formation, no gene assigned.
- YOR109W_folding → r_3181_2_complex in the cytoplasm. r_3181_2_complex_formation, no gene assigned.
- YNL106C_folding → r_3182_1_complex in the cytoplasm. r_3182_1_complex_formation, no gene assigned.
- YOR109W_folding → r_3182_2_complex in the cytoplasm. r_3182_2_complex_formation, no gene assigned.
- YNL106C_folding → r_3183_1_complex in the cytoplasm. r_3183_1_complex_formation, no gene assigned.
- YOR109W_folding → r_3183_2_complex in the cytoplasm. r_3183_2_complex_formation, no gene assigned.
- YNL106C_folding → r_3184_1_complex in the cytoplasm. r_3184_1_complex_formation, no gene assigned.
- YOR109W_folding → r_3184_2_complex in the cytoplasm. r_3184_2_complex_formation, no gene assigned.
- YNL106C_folding → r_3185_1_complex in the cytoplasm. r_3185_1_complex_formation, no gene assigned.
- YOR109W_folding → r_3185_2_complex in the cytoplasm. r_3185_2_complex_formation, no gene assigned.
- YNL106C_folding → r_3186_1_complex in the cytoplasm. r_3186_1_complex_formation, no gene assigned.
- YOR109W_folding → r_3186_2_complex in the cytoplasm. r_3186_2_complex_formation, no gene assigned.
- YNL106C_folding → r_3187_1_complex in the cytoplasm. r_3187_1_complex_formation, no gene assigned.
- YOR109W_folding → r_3187_2_complex in the cytoplasm. r_3187_2_complex_formation, no gene assigned.
- YNL106C_folding → r_3188_1_complex in the cytoplasm. r_3188_1_complex_formation, no gene assigned.
- YOR109W_folding → r_3188_2_complex in the cytoplasm. r_3188_2_complex_formation, no gene assigned.
- YNL106C_folding → r_3189_1_complex in the cytoplasm. r_3189_1_complex_formation, no gene assigned.
- YOR109W_folding → r_3189_2_complex in the cytoplasm. r_3189_2_complex_formation, no gene assigned.
- YNL106C_folding → r_3190_1_complex in the cytoplasm. r_3190_1_complex_formation, no gene assigned.
- YOR109W_folding → r_3190_2_complex in the cytoplasm. r_3190_2_complex_formation, no gene assigned.
- YNL106C_folding → r_3191_1_complex in the cytoplasm. r_3191_1_complex_formation, no gene assigned.
- YOR109W_folding → r_3191_2_complex in the cytoplasm. r_3191_2_complex_formation, no gene assigned.
- YIL002C_folding → r_3192_1_complex in the cytoplasm. r_3192_1_complex_formation, no gene assigned.
- YNL106C_folding → r_3192_2_complex in the cytoplasm. r_3192_2_complex_formation, no gene assigned.
- YOR109W_folding → r_3192_3_complex in the cytoplasm. r_3192_3_complex_formation, no gene assigned.
- YIL002C_folding → r_3193_1_complex in the cytoplasm. r_3193_1_complex_formation, no gene assigned.
- YNL106C_folding → r_3193_2_complex in the cytoplasm. r_3193_2_complex_formation, no gene assigned.
- YOR109W_folding → r_3193_3_complex in the cytoplasm. r_3193_3_complex_formation, no gene assigned.
- YIL002C_folding → r_3194_1_complex in the cytoplasm. r_3194_1_complex_formation, no gene assigned.
- YNL106C_folding → r_3194_2_complex in the cytoplasm. r_3194_2_complex_formation, no gene assigned.
- YOR109W_folding → r_3194_3_complex in the cytoplasm. r_3194_3_complex_formation, no gene assigned.
- YIL002C_folding → r_3195_1_complex in the cytoplasm. r_3195_1_complex_formation, no gene assigned.
- YNL106C_folding → r_3195_2_complex in the cytoplasm. r_3195_2_complex_formation, no gene assigned.
- YOR109W_folding → r_3195_3_complex in the cytoplasm. r_3195_3_complex_formation, no gene assigned.
- YIL002C_folding → r_3196_1_complex in the cytoplasm. r_3196_1_complex_formation, no gene assigned.
- YNL106C_folding → r_3196_2_complex in the cytoplasm. r_3196_2_complex_formation, no gene assigned.
- YOR109W_folding → r_3196_3_complex in the cytoplasm. r_3196_3_complex_formation, no gene assigned.
- YIL002C_folding → r_3197_1_complex in the cytoplasm. r_3197_1_complex_formation, no gene assigned.
- YNL106C_folding → r_3197_2_complex in the cytoplasm. r_3197_2_complex_formation, no gene assigned.
- YOR109W_folding → r_3197_3_complex in the cytoplasm. r_3197_3_complex_formation, no gene assigned.
- YIL002C_folding → r_3198_1_complex in the cytoplasm. r_3198_1_complex_formation, no gene assigned.
- YNL106C_folding → r_3198_2_complex in the cytoplasm. r_3198_2_complex_formation, no gene assigned.
- YOR109W_folding → r_3198_3_complex in the cytoplasm. r_3198_3_complex_formation, no gene assigned.
- YIL002C_folding → r_3199_1_complex in the cytoplasm. r_3199_1_complex_formation, no gene assigned.
- YNL106C_folding → r_3199_2_complex in the cytoplasm. r_3199_2_complex_formation, no gene assigned.
- YOR109W_folding → r_3199_3_complex in the cytoplasm. r_3199_3_complex_formation, no gene assigned.
- YIL002C_folding → r_3200_1_complex in the cytoplasm. r_3200_1_complex_formation, no gene assigned.
- YNL106C_folding → r_3200_2_complex in the cytoplasm. r_3200_2_complex_formation, no gene assigned.
- YOR109W_folding → r_3200_3_complex in the cytoplasm. r_3200_3_complex_formation, no gene assigned.
- YIL002C_folding → r_3201_1_complex in the cytoplasm. r_3201_1_complex_formation, no gene assigned.
- YNL106C_folding → r_3201_2_complex in the cytoplasm. r_3201_2_complex_formation, no gene assigned.
- YOR109W_folding → r_3201_3_complex in the cytoplasm. r_3201_3_complex_formation, no gene assigned.
- YIL002C_folding → r_3202_1_complex in the cytoplasm. r_3202_1_complex_formation, no gene assigned.
- YNL106C_folding → r_3202_2_complex in the cytoplasm. r_3202_2_complex_formation, no gene assigned.
- YOR109W_folding → r_3202_3_complex in the cytoplasm. r_3202_3_complex_formation, no gene assigned.
- YIL002C_folding → r_3203_1_complex in the cytoplasm. r_3203_1_complex_formation, no gene assigned.
- YNL106C_folding → r_3203_2_complex in the cytoplasm. r_3203_2_complex_formation, no gene assigned.
- YOR109W_folding → r_3203_3_complex in the cytoplasm. r_3203_3_complex_formation, no gene assigned.
- YIL002C_folding → r_3204_1_complex in the cytoplasm. r_3204_1_complex_formation, no gene assigned.
- YNL106C_folding → r_3204_2_complex in the cytoplasm. r_3204_2_complex_formation, no gene assigned.
- YOR109W_folding → r_3204_3_complex in the cytoplasm. r_3204_3_complex_formation, no gene assigned.
- YIL002C_folding → r_3205_1_complex in the cytoplasm. r_3205_1_complex_formation, no gene assigned.
- YNL106C_folding → r_3205_2_complex in the cytoplasm. r_3205_2_complex_formation, no gene assigned.
- YOR109W_folding → r_3205_3_complex in the cytoplasm. r_3205_3_complex_formation, no gene assigned.
- YIL002C_folding → r_3206_1_complex in the cytoplasm. r_3206_1_complex_formation, no gene assigned.
- YNL106C_folding → r_3206_2_complex in the cytoplasm. r_3206_2_complex_formation, no gene assigned.
- YOR109W_folding → r_3206_3_complex in the cytoplasm. r_3206_3_complex_formation, no gene assigned.
- YIL002C_folding → r_3207_1_complex in the cytoplasm. r_3207_1_complex_formation, no gene assigned.
- YNL106C_folding → r_3207_2_complex in the cytoplasm. r_3207_2_complex_formation, no gene assigned.
- YOR109W_folding → r_3207_3_complex in the cytoplasm. r_3207_3_complex_formation, no gene assigned.
- YKL140W_folding → r_3252_1_complex in the cytoplasm. r_3252_1_complex_formation, no gene assigned.
- YKL140W_folding → r_3253_1_complex in the cytoplasm. r_3253_1_complex_formation, no gene assigned.
- YKR089C_folding → r_3264_2_complex in the cytoplasm. r_3264_2_complex_formation, no gene assigned.
- YKR089C_folding → r_3265_2_complex in the cytoplasm. r_3265_2_complex_formation, no gene assigned.
- YKR089C_folding → r_3266_2_complex in the cytoplasm. r_3266_2_complex_formation, no gene assigned.
- YKR089C_folding → r_3267_2_complex in the cytoplasm. r_3267_2_complex_formation, no gene assigned.
- YKR089C_folding → r_3268_2_complex in the cytoplasm. r_3268_2_complex_formation, no gene assigned.
- YKR089C_folding → r_3269_2_complex in the cytoplasm. r_3269_2_complex_formation, no gene assigned.
- YKR089C_folding → r_3270_2_complex in the cytoplasm. r_3270_2_complex_formation, no gene assigned.
- YKR089C_folding → r_3271_2_complex in the cytoplasm. r_3271_2_complex_formation, no gene assigned.
- YKR089C_folding → r_3272_2_complex in the cytoplasm. r_3272_2_complex_formation, no gene assigned.
- YKR089C_folding → r_3273_2_complex in the cytoplasm. r_3273_2_complex_formation, no gene assigned.
- YKR089C_folding → r_3274_2_complex in the cytoplasm. r_3274_2_complex_formation, no gene assigned.
- YKR089C_folding → r_3275_2_complex in the cytoplasm. r_3275_2_complex_formation, no gene assigned.
- YKR089C_folding → r_3276_2_complex in the cytoplasm. r_3276_2_complex_formation, no gene assigned.
- YKR089C_folding → r_3277_2_complex in the cytoplasm. r_3277_2_complex_formation, no gene assigned.
- YKR089C_folding → r_3278_2_complex in the cytoplasm. r_3278_2_complex_formation, no gene assigned.
- YKR089C_folding → r_3279_2_complex in the cytoplasm. r_3279_2_complex_formation, no gene assigned.
- YKR089C_folding → r_3280_2_complex in the cytoplasm. r_3280_2_complex_formation, no gene assigned.
- YKR089C_folding → r_3281_2_complex in the cytoplasm. r_3281_2_complex_formation, no gene assigned.
- YKR089C_folding → r_3282_2_complex in the cytoplasm. r_3282_2_complex_formation, no gene assigned.
- YKR089C_folding → r_3283_2_complex in the cytoplasm. r_3283_2_complex_formation, no gene assigned.
- YKR089C_folding → r_3284_2_complex in the cytoplasm. r_3284_2_complex_formation, no gene assigned.
- YKR089C_folding → r_3285_2_complex in the cytoplasm. r_3285_2_complex_formation, no gene assigned.
- YKR089C_folding → r_3286_2_complex in the cytoplasm. r_3286_2_complex_formation, no gene assigned.
- YKR089C_folding → r_3287_2_complex in the cytoplasm. r_3287_2_complex_formation, no gene assigned.
- YKR089C_folding → r_3288_2_complex in the cytoplasm. r_3288_2_complex_formation, no gene assigned.
- YKR089C_folding → r_3289_2_complex in the cytoplasm. r_3289_2_complex_formation, no gene assigned.
- YKR089C_folding → r_3290_2_complex in the cytoplasm. r_3290_2_complex_formation, no gene assigned.
- YKR089C_folding → r_3291_2_complex in the cytoplasm. r_3291_2_complex_formation, no gene assigned.
- YKR089C_folding → r_3292_2_complex in the cytoplasm. r_3292_2_complex_formation, no gene assigned.
- YKR089C_folding → r_3293_2_complex in the cytoplasm. r_3293_2_complex_formation, no gene assigned.
- YKR089C_folding → r_3294_2_complex in the cytoplasm. r_3294_2_complex_formation, no gene assigned.
- YKR089C_folding → r_3295_2_complex in the cytoplasm. r_3295_2_complex_formation, no gene assigned.
- YKR089C_folding → r_3316_complex in the cytoplasm. r_3316_complex_formation, no gene assigned.
- YKR089C_folding → r_3317_complex in the cytoplasm. r_3317_complex_formation, no gene assigned.
- YKR089C_folding → r_3318_complex in the cytoplasm. r_3318_complex_formation, no gene assigned.
- YKR089C_folding → r_3319_complex in the cytoplasm. r_3319_complex_formation, no gene assigned.
- YKR089C_folding → r_3320_complex in the cytoplasm. r_3320_complex_formation, no gene assigned.
- YKR089C_folding → r_3321_complex in the cytoplasm. r_3321_complex_formation, no gene assigned.
- YKR089C_folding → r_3322_complex in the cytoplasm. r_3322_complex_formation, no gene assigned.
- YKR089C_folding → r_3323_complex in the cytoplasm. r_3323_complex_formation, no gene assigned.
- YKR089C_folding → r_3324_complex in the cytoplasm. r_3324_complex_formation, no gene assigned.
- YKR089C_folding → r_3325_complex in the cytoplasm. r_3325_complex_formation, no gene assigned.
- YKR089C_folding → r_3326_complex in the cytoplasm. r_3326_complex_formation, no gene assigned.
- YKR089C_folding → r_3327_complex in the cytoplasm. r_3327_complex_formation, no gene assigned.
- YKR089C_folding → r_3328_complex in the cytoplasm. r_3328_complex_formation, no gene assigned.
- YKR089C_folding → r_3329_complex in the cytoplasm. r_3329_complex_formation, no gene assigned.
- YKR089C_folding → r_3330_complex in the cytoplasm. r_3330_complex_formation, no gene assigned.
- YKR089C_folding → r_3331_complex in the cytoplasm. r_3331_complex_formation, no gene assigned.
- YDR072C_folding → r_3348_complex in the cytoplasm. r_3348_complex_formation, no gene assigned.
- YDR072C_folding → r_3349_complex in the cytoplasm. r_3349_complex_formation, no gene assigned.
- YDR072C_folding → r_3350_complex in the cytoplasm. r_3350_complex_formation, no gene assigned.
- YDR072C_folding → r_3351_complex in the cytoplasm. r_3351_complex_formation, no gene assigned.
- YDR072C_folding → r_3352_complex in the cytoplasm. r_3352_complex_formation, no gene assigned.
- YDR072C_folding → r_3353_complex in the cytoplasm. r_3353_complex_formation, no gene assigned.
- YDR072C_folding → r_3354_complex in the cytoplasm. r_3354_complex_formation, no gene assigned.
- YDR072C_folding → r_3355_complex in the cytoplasm. r_3355_complex_formation, no gene assigned.
- YDR072C_folding → r_3356_complex in the cytoplasm. r_3356_complex_formation, no gene assigned.
- YDR072C_folding → r_3357_complex in the cytoplasm. r_3357_complex_formation, no gene assigned.
- YDR072C_folding → r_3358_complex in the cytoplasm. r_3358_complex_formation, no gene assigned.
- YDR072C_folding → r_3359_complex in the cytoplasm. r_3359_complex_formation, no gene assigned.
- YDR072C_folding → r_3360_complex in the cytoplasm. r_3360_complex_formation, no gene assigned.
- YDR072C_folding → r_3361_complex in the cytoplasm. r_3361_complex_formation, no gene assigned.
- YDR072C_folding → r_3362_complex in the cytoplasm. r_3362_complex_formation, no gene assigned.
- YDR072C_folding → r_3363_complex in the cytoplasm. r_3363_complex_formation, no gene assigned.
- YDR072C_folding → r_3364_complex in the cytoplasm. r_3364_complex_formation, no gene assigned.
- YDR072C_folding → r_3365_complex in the cytoplasm. r_3365_complex_formation, no gene assigned.
- YDR072C_folding → r_3366_complex in the cytoplasm. r_3366_complex_formation, no gene assigned.
- YDR072C_folding → r_3367_complex in the cytoplasm. r_3367_complex_formation, no gene assigned.
- YDR072C_folding → r_3368_complex in the cytoplasm. r_3368_complex_formation, no gene assigned.
- YDR072C_folding → r_3369_complex in the cytoplasm. r_3369_complex_formation, no gene assigned.
- YDR072C_folding → r_3370_complex in the cytoplasm. r_3370_complex_formation, no gene assigned.
- YDR072C_folding → r_3371_complex in the cytoplasm. r_3371_complex_formation, no gene assigned.
- YDR072C_folding → r_3372_complex in the cytoplasm. r_3372_complex_formation, no gene assigned.
- YDR072C_folding → r_3373_complex in the cytoplasm. r_3373_complex_formation, no gene assigned.
- YDR072C_folding → r_3374_complex in the cytoplasm. r_3374_complex_formation, no gene assigned.
- YDR072C_folding → r_3375_complex in the cytoplasm. r_3375_complex_formation, no gene assigned.
- YDR072C_folding → r_3376_complex in the cytoplasm. r_3376_complex_formation, no gene assigned.
- YDR072C_folding → r_3377_complex in the cytoplasm. r_3377_complex_formation, no gene assigned.
- YDR072C_folding → r_3378_complex in the cytoplasm. r_3378_complex_formation, no gene assigned.
- YDR072C_folding → r_3379_complex in the cytoplasm. r_3379_complex_formation, no gene assigned.
- YDR072C_folding → r_3380_complex in the cytoplasm. r_3380_complex_formation, no gene assigned.
- YDR072C_folding → r_3381_complex in the cytoplasm. r_3381_complex_formation, no gene assigned.
- YDR072C_folding → r_3382_complex in the cytoplasm. r_3382_complex_formation, no gene assigned.
- YDR072C_folding → r_3383_complex in the cytoplasm. r_3383_complex_formation, no gene assigned.
- YDR072C_folding → r_3384_complex in the cytoplasm. r_3384_complex_formation, no gene assigned.
- YDR072C_folding → r_3385_complex in the cytoplasm. r_3385_complex_formation, no gene assigned.
- YDR072C_folding → r_3386_complex in the cytoplasm. r_3386_complex_formation, no gene assigned.
- YDR072C_folding → r_3387_complex in the cytoplasm. r_3387_complex_formation, no gene assigned.
- YDR072C_folding → r_3388_complex in the cytoplasm. r_3388_complex_formation, no gene assigned.
- YDR072C_folding → r_3389_complex in the cytoplasm. r_3389_complex_formation, no gene assigned.
- YDR072C_folding → r_3390_complex in the cytoplasm. r_3390_complex_formation, no gene assigned.
- YDR072C_folding → r_3391_complex in the cytoplasm. r_3391_complex_formation, no gene assigned.
- YDR072C_folding → r_3392_complex in the cytoplasm. r_3392_complex_formation, no gene assigned.
- YDR072C_folding → r_3393_complex in the cytoplasm. r_3393_complex_formation, no gene assigned.
- YDR072C_folding → r_3394_complex in the cytoplasm. r_3394_complex_formation, no gene assigned.
- YDR072C_folding → r_3395_complex in the cytoplasm. r_3395_complex_formation, no gene assigned.
- YDR072C_folding → r_3396_complex in the cytoplasm. r_3396_complex_formation, no gene assigned.
- YDR072C_folding → r_3397_complex in the cytoplasm. r_3397_complex_formation, no gene assigned.
- YDR072C_folding → r_3398_complex in the cytoplasm. r_3398_complex_formation, no gene assigned.
- YDR072C_folding → r_3399_complex in the cytoplasm. r_3399_complex_formation, no gene assigned.
- YDR072C_folding → r_3400_complex in the cytoplasm. r_3400_complex_formation, no gene assigned.
- YDR072C_folding → r_3401_complex in the cytoplasm. r_3401_complex_formation, no gene assigned.
- YDR072C_folding → r_3402_complex in the cytoplasm. r_3402_complex_formation, no gene assigned.
- YDR072C_folding → r_3403_complex in the cytoplasm. r_3403_complex_formation, no gene assigned.
- YDR072C_folding → r_3404_complex in the cytoplasm. r_3404_complex_formation, no gene assigned.
- YDR072C_folding → r_3405_complex in the cytoplasm. r_3405_complex_formation, no gene assigned.
- YDR072C_folding → r_3406_complex in the cytoplasm. r_3406_complex_formation, no gene assigned.
- YDR072C_folding → r_3407_complex in the cytoplasm. r_3407_complex_formation, no gene assigned.
- YDR072C_folding → r_3408_complex in the cytoplasm. r_3408_complex_formation, no gene assigned.
- YDR072C_folding → r_3409_complex in the cytoplasm. r_3409_complex_formation, no gene assigned.
- YDR072C_folding → r_3410_complex in the cytoplasm. r_3410_complex_formation, no gene assigned.
- YDR072C_folding → r_3411_complex in the cytoplasm. r_3411_complex_formation, no gene assigned.